SRR9275402.asm1 (Gibbons-Lab/2021_microbiome_course_data): Amino Acid Metabolism
Organism: an organism or community that the file does not name
41 reactions and 25 genes.
The model file names no subsystems; reactions are grouped by the subsystem or pathway that their identifiers have in BiGG, VMH, KEGG or MetaCyc, so a group may be only a fragment of its pathway.

- (S)-2-Acetolactate -> 2-Oxo-3-hydroxyisovalerate in the cytosol. 2-Acetolactate methylmutase, encoded by k141_435_96.
- (R)-2,3-Dihydroxy-3-methylbutanoate + NADP+ <-> 2-Oxo-3-hydroxyisovalerate + H+ + NADPH in the cytosol. (R)-2,3-Dihydroxy-3-methylbutanoate:NADP+ oxidoreductase, encoded by k141_435_96.
- 2 methylbutyraldehyde + H2O + NAD+ <-> 2 methyl butanoic acid + 2 H+ + NADH in the cytosol. 2 methylbutanal dehydrogenase acid forming, no gene assigned.
- (S)-2-Acetolactate + Thiamine diphosphate <-> Hydroxy ethyl Thiamin diphosphate + Pyruvate in the cytosol. Acetolactate synthase (EC 2.2.1.6), encoded by k141_435_93.
- O-Acetyl-L-serine + Reduced thioredoxin + Thiosulfate -> Acetate + L-Cysteine + Sulfite + Oxidized thioredoxin + H+ in the cytosol. O3-Acetyl-L-serine acetate-lyase (adding hydrogen sulfide), encoded by k141_372_47.
- 2-Oxoglutarate + L-Cysteine -> L-Glutamate + Mercaptopyruvate in the cytosol. Aspartate transaminase, encoded by k141_357_19.
- Ala L glu L + H2O <-> L-Alanine + L-Glutamate in the cytosol. Aminopeptidase, encoded by k141_457_45.
- L-Alanine + H2O + NAD+ -> H+ + NADH + Ammonium + Pyruvate in the cytosol. L-alanine dehydrogenase (EC 1.4.1.1), encoded by k141_336_34.
- Ala L asp L + H2O <-> L-Alanine + L-Aspartate in the cytosol. Aminopeptidase, encoded by k141_457_45.
- H2O + H+ + Met L ala L C8H16N2O3S <-> L-Alanine + L-Methionine in the cytosol. Aminopeptidase, encoded by k141_457_45.
- Gly asp L + H2O <-> L-Aspartate + Glycine in the cytosol. Aminopeptidase, encoded by k141_457_45.
- L-Aspartate + ATP + L-Citrulline -> AMP + N(omega)-(L-Arginino)succinate + Diphosphate + H+ in the cytosol. Argininosuccinate synthase, reversible, encoded by k141_146_25.
- L-Arogenate + Oxaloacetate <-> L-Aspartate + Prephenate + H+ in the cytosol. L-Aspartate 2-oxoglutarate aminotransferase, encoded by k141_402_12.
- Gly asn L + H2O <-> L-Asparagine + Glycine in the cytosol. Aminopeptidase, encoded by k141_457_45.
- Gly glu L + H2O <-> L-Glutamate + Glycine in the cytosol. Aminopeptidase, encoded by k141_457_45.
- Gly pro L C7H12N2O3 + H2O -> Glycine + H+ + L-Proline in the cytosol. Aminopeptidase, encoded by k141_457_45.
- NADP+ + L-Proline -> 1-Pyrroline-5-carboxylate + 2 H+ + NADPH in the cytosol. Proline oxidase (L-proline, NADP) (EC 1.5.1.2), encoded by k141_457_31.
- 4-Phospho-L-aspartate + NADPH + H+ <-> L-Aspartate 4-semialdehyde + NADP+ + Phosphate in the cytosol. Aspartate-semialdehyde dehydrogenase, encoded by k141_357_89.
- L-Aspartate 4-semialdehyde + H+ + NADPH + Putrescine -> Carboxyspermidine + H2O + NADP+ in the cytosol. Carboxyspermidine dehydrogenase (EC 1.5.1.43), encoded by k141_186_42.
- Carboxyspermidine + H+ -> CO2 + Spermidine in the cytosol. Carboxynorspermidine decarboxylase (EC 4.1.1.96), encoded by k141_389_31.
- 2 ATP + L-Glutamine + H2O + Bicarbonate -> 2 ADP + Carbamoyl phosphate + L-Glutamate + 2 H+ + Phosphate in the cytosol. Carbamoyl-phosphate synthase (glutamine-hydrolysing), encoded by k141_289_161 and k141_289_162.
- 5-O-(1-Carboxyvinyl)-3-phosphoshikimate -> Chorismate + Phosphate in the cytosol. Chorismate synthase, encoded by k141_435_74.
- O-Acetyl-L-serine + L-Homocysteine -> Acetate + L-Cystathionine + H+ in the cytosol. Cystathionine gamma-lyase, encoded by k141_390_95.
- Acetyl-CoA + 2-Oxoglutarate + H2O + 2 H+ -> CoA + 2 Hydroxybutane 1 2 4 tricarboxylate C7H7O7 in the cytosol. Homocitrate synthase, encoded by k141_362_3 or k141_362_6.
- 3-Carboxy-2-hydroxy-4-methylpentanoate + NAD+ -> (2S)-2-isopropyl-3-oxosuccinate + H+ + NADH in the cytosol. 3-isopropylmalate dehydrogenase, encoded by k141_362_2.
- (2S)-2-isopropyl-3-oxosuccinate + H+ -> 4-Methyl-2-oxopentanoate + CO2 in the cytosol. (2S)-2-isopropyl-3-oxosuccinate decarboxylation (spontaneous), no gene assigned.
- LL-2,6-Diaminoheptanedioate + 2-Oxoglutarate -> L-Glutamate + H2O + H+ + 2,3,4,5-Tetrahydrodipicolinate in the cytosol. LL-diaminopimelate aminotransferase (EC 2.6.1.83), encoded by k141_289_169.
- L-Histidinol + NAD+ -> H+ + L-Histidinal + NADH in the cytosol. L-Histidinol NAD oxidoreductase, encoded by k141_186_22.
- H2O + L-Histidinal + NAD+ -> 2 H+ + L-Histidine + NADH in the cytosol. L-Histidinal NAD oxidoreductase, encoded by k141_186_22.
- H2O + 1-(5-Phosphoribosyl)-ATP -> Diphosphate + 1-(5-Phosphoribosyl)-AMP + H+ in the cytosol. Phosphoribosyl-ATP pyrophosphatase, encoded by k141_289_11.
- 2-Methylbutanoyl-CoA + Phosphate -> 2 methylbutanoyl p + CoA in the cytosol. 2 oxobutanoyl coa phosphotransacetylation, encoded by k141_367_61.
- 2 methylbutanoyl p + ADP -> 2 methyl butanoic acid + ATP in the cytosol. 2 methylbutanoyl p acyl kinase, encoded by k141_367_62.
- Isovaleryl-CoA + Phosphate -> CoA + Isovaleryl phosphate in the cytosol. Isovaleryl coa phosphotransacetylation, encoded by k141_367_61.
- ADP + Isovaleryl phosphate -> 3 methylbutanoic acid + ATP in the cytosol. Isovaleryl p acyl kinase, encoded by k141_367_62.
- Isobutyryl-CoA + Phosphate -> CoA + Isobutyryl phosphate in the cytosol. Isobutyryl phosphotransacetylase, encoded by k141_367_61.
- ADP + Isobutyryl phosphate -> 2 methylpropanoic acid + ATP in the cytosol. Isobutyryl p acyl kinase, encoded by k141_367_62.
- 2 methylpropanoic acid [cytosol] + H+ [cytosol] <-> 2 methylpropanoic acid [extracellular space] + H+ [extracellular space]. 2 methylpropanoic acid transport H symport, no gene assigned.
- L-Glutamate 5-semialdehyde + H2O + NAD+ -> L-Glutamate + 2 H+ + NADH in the cytosol. PUTA3 (EC 1.2.1.88, 1.5.1.12), encoded by k141_457_31.
- ATP + Shikimate -> ADP + Shikimate 5-phosphate + H+ in the cytosol. Shikimate kinase, encoded by k141_176_65.
- L-Homoserine + O-Phospho-L-serine -> O-Phospho-L-homoserine + L-Serine in the cytosol. Phosphoserine:homoserine phosphotransferase, no gene assigned.
- O-Phospho-L-serine + L-Threonine -> L-Serine + L-Threonine O-3-phosphate in the cytosol. Threonine phosphotransferase, no gene assigned.